One subsystem of Phenylobacterium-zucineum (paromita98/RECONSTRUCTION-OF-GENOME-SCALE-METABOLIC-MODEL), a genome-scale metabolic model of Phenylobacterium zucineum: 6 reactions and 1 gene.

1. L-Tryptophan decarboxy-lyase, EC 4.1.1.28, 4.1.1.26, 4.1.1.27
   H+ + L-Tryptophan → CO2 + Tryptamine  (cytosol)
   KEGG R00685; MetaNetX MNXR101250

2. L-phenylalanine carboxy-lyase (phenylethylamine-forming), EC 4.1.1.28, 4.1.1.26, 4.1.1.27
   H+ + L-Phenylalanine → CO2 + Phenethylamine  (cytosol)
   KEGG R00699; MetaNetX MNXR102650

3. L-tyrosine carboxy-lyase (tyramine-forming), EC 4.1.1.28, 4.1.1.25
   H+ + L-Tyrosine → CO2 + Tyramine  (cytosol)
   Genes: NC_011144_1_765950_764532
   KEGG R00736; MetaNetX MNXR104990

4. 3,4-Dihydroxy-L-phenylalanine carboxy-lyase, EC 4.1.1.28, 4.1.1.25
   H+ + L-Dopa → CO2 + Dopamine  (cytosol)
   Genes: NC_011144_1_765950_764532
   KEGG R02080; MetaNetX MNXR107302

5. 5-Hydroxy-L-tryptophan decarboxy-lyase, EC 4.1.1.28, 4.1.1.26, 4.1.1.27
   H+ + 5-Hydroxy-L-tryptophan → CO2 + Serotonin  (cytosol)
   MetaNetX MNXR107676

6. 5-Hydroxykynurenamine decarboxy-lyase, EC 4.1.1.28, 4.1.1.26, 4.1.1.27
   H+ + 5-Hydroxykynurenine → CO2 + 5-Hydroxykynurenamine  (cytosol)
   MetaNetX MNXR109210

Subsystem: serotonin and melatonin biosynthesis